One subsystem of Leptolyngbya_sp.O-77 (paromita98/RECONSTRUCTION-OF-GENOME-SCALE-METABOLIC-MODEL), a genome-scale metabolic model of an organism or community that the file does not name: 5 reactions and 2 genes.

- NADP + D-glucose-6-phosphate <-> H+ + NADPH + 6-phospho-D-glucono-1-5-lactone in the cytosol. D-glucose-6-phosphate:NADP+ 1-oxidoreductase (EC 1.1.1.49), encoded by NZ_AP017367_1_2868334_2867045.
- NADP + beta-D-Glucose 6-phosphate <-> H+ + NADPH + 6-phospho-D-glucono-1-5-lactone in the cytosol. beta-D-Glucose-6-phosphate:NADP+ 1-oxoreductase (EC 1.1.1.49), encoded by NZ_AP017367_1_2868334_2867045.
- NADP + 6-O-phosphonato-alpha-D-glucopyranose <-> H+ + NADPH + 6-phospho-D-glucono-1-5-lactone in the cytosol. D-glucose-6-phosphate:NADP+ 1-oxidoreductase (EC 1.1.1.49), encoded by NZ_AP017367_1_2868334_2867045.
- NADP + 6-Phospho-D-gluconate -> CO2 + NADPH + D-Ribulose5-phosphate in the cytosol. 6-Phospho-D-gluconate:NADP+ 2-oxidoreductase (decarboxylating) (EC 1.1.1.44), encoded by NZ_AP017367_1_2078644_2080038.
- NAD + 6-Phospho-D-gluconate -> CO2 + NADH + D-Ribulose5-phosphate in the cytosol. rxn11040 (EC 1.1.1.44), encoded by NZ_AP017367_1_2078644_2080038.

Subsystem: pentose phosphate pathway (oxidative branch) I